OptFlux repository model yeast_7.6: Transport (part 2 of 6)
Organism: Saccharomyces cerevisiae S288C
1070 reactions and 204 genes.
The model file names no subsystems; reactions are grouped by the subsystem or pathway that their identifiers have in BiGG, VMH, KEGG or MetaCyc, so a group may be only a fragment of its pathway.

- N,N'-diformyldityrosine [cytoplasm] => N,N'-diformyldityrosine [extracellular]. N,N'-diformyldityrosine transport, encoded by DTR1. PMID 12455697.
- NAD [cytoplasm] => NAD [mitochondrion]. NAD transport, encoded by YEA6 or YIA6. PMID 16291748, 9169870.
- dAMP [mitochondrion] + NAD [cytoplasm] => dAMP [cytoplasm] + NAD [mitochondrion]. NAD transport, encoded by YIA6. PMID 16291748.
- AMP [mitochondrion] + NAD [cytoplasm] => AMP [cytoplasm] + NAD [mitochondrion]. NAD transport, encoded by YIA6. PMID 16291748.
- dGMP [mitochondrion] + NAD [cytoplasm] => dGMP [cytoplasm] + NAD [mitochondrion]. NAD transport, encoded by YIA6. PMID 16291748.
- nicotinate [extracellular] <=> nicotinate [cytoplasm]. nicotinate transport, encoded by TNA1. PMID 10869563.
- H+ [cytoplasm] + ornithine [mitochondrion] => H+ [mitochondrion] + ornithine [cytoplasm]. ornithine transport, encoded by ORT1. PMID 10428783.
- H+ [extracellular] + ornithine [extracellular] <=> H+ [cytoplasm] + ornithine [cytoplasm]. orntithine transport, encoded by CAN1 or GAP1.
- H+ [cytoplasm] + oxaloacetate [cytoplasm] => H+ [mitochondrion] + oxaloacetate [mitochondrion]. oxaloacetate transport, encoded by OAC1.
- (R)-pantothenate [extracellular] + H+ [extracellular] <=> (R)-pantothenate [cytoplasm] + H+ [cytoplasm]. pantothenate transport, encoded by FEN2.
- pentaprenyl diphosphate [cytoplasm] <=> pentaprenyl diphosphate [mitochondrion]. pentaprenyl diphosphate transport, no gene assigned. PMID 11583838.
- phenethyl acetate [cytoplasm] => phenethyl acetate [extracellular]. phenethyl acetate transport, no gene assigned. PMID 10653746.
- H+ [extracellular] + phosphate [extracellular] <=> H+ [cytoplasm] + phosphate [cytoplasm]. phosphate transport, encoded by PHO89 or PHO87 or PHO90 or PHO84 or PHO91.
- H+ [cytoplasm] + phosphate [cytoplasm] => H+ [mitochondrion] + phosphate [mitochondrion]. phosphate transport, encoded by PIC2 or MIR1.
- H+ [extracellular] + potassium [extracellular] <=> H+ [cytoplasm] + potassium [cytoplasm]. potassium transport, encoded by TRK1. PMID 3043197.
- H+ [extracellular] + pyridoxine [extracellular] <=> H+ [cytoplasm] + pyridoxine [cytoplasm]. pyridoxine symport, encoded by TPN1. PMID 12649274.
- H+ [extracellular] + S-adenosyl-L-methionine [extracellular] => H+ [cytoplasm] + S-adenosyl-L-methionine [cytoplasm]. S-adenosyl-L-methionine transport, encoded by SAM3.
- S-adenosyl-L-methionine [cytoplasm] <=> S-adenosyl-L-methionine [mitochondrion]. S-adenosyl-L-methionine transport, encoded by PET8. PMID 14609944.
- S-adenosyl-L-methionine [cytoplasm] <=> S-adenosyl-L-methionine [endoplasmic reticulum membrane]. S-adenosyl-L-methionine transport, cytoplasm-ER membrane, no gene assigned.
- H+ [extracellular] + S-methyl-L-methionine [extracellular] => H+ [cytoplasm] + S-methyl-L-methionine [cytoplasm]. S-methylmethionine permease, encoded by MMP1.
- H+ [extracellular] + sodium [cytoplasm] <=> H+ [cytoplasm] + sodium [extracellular]. sodium proton antiporter, encoded by NHA1.
- H+ [cytoplasm] + spermine [extracellular] <=> H+ [extracellular] + spermine [cytoplasm]. spermine transport, encoded by TPO2 or TPO1 or TPO4 or TPO3. PMID 9920864.
- H+ [vacuole] + spermine [cytoplasm] <=> H+ [cytoplasm] + spermine [vacuole]. spermine transport, encoded by TPO2 or TPO1 or TPO4 or TPO3. PMID 11171066.
- sulphate [extracellular] => sulphate [cytoplasm]. sulfate uniport, encoded by SUL1 or SUL2.
- sulphite [cytoplasm] => sulphite [extracellular]. sulfite transport, encoded by SSU1. PMID 10870099.
- taurine [cytoplasm] <=> taurine [extracellular]. taurine transport, no gene assigned. PMID 8293962.
- TDP [cytoplasm] => TDP [mitochondrion]. thiamine diphosphate transport, encoded by TPC1. PMID 12411483.
- H+ [extracellular] + thiamine [extracellular] => H+ [cytoplasm] + thiamine [cytoplasm]. thiamine transport, encoded by THI7 or NRT1 or THI72.
- UDP-D-galactose [cytoplasm] => UDP-D-galactose [Golgi]. UDPgalactose transport, encoded by HUT1. PMID 11284009.
- H+ [extracellular] + uracil [extracellular] => H+ [cytoplasm] + uracil [cytoplasm]. uracil transport, encoded by FUR4.
- 2 H+ [extracellular] + urea [extracellular] <=> 2 H+ [cytoplasm] + urea [cytoplasm]. urea transport, encoded by DUR3.
- H+ [extracellular] + uridine [extracellular] => H+ [cytoplasm] + uridine [cytoplasm]. uridine transport, encoded by FUI1. PMID 10827169.
- FMN [mitochondrion] + H+ [cytoplasm] + UMP [mitochondrion] + UTP [cytoplasm] => FMN [cytoplasm] + H+ [mitochondrion] + UMP [cytoplasm] + UTP [mitochondrion]. UTP transport, encoded by RIM2. PMID 16844075.
- UMP [cytoplasm] <=> UMP [nucleus]. UMP transport, no gene assigned.
- 2 H+ [cytoplasm] + UMP [mitochondrion] + UTP [cytoplasm] => 2 H+ [mitochondrion] + UMP [cytoplasm] + UTP [mitochondrion]. UTP/UMP antiport, encoded by RIM2. PMID 16194150.
- H2O [extracellular] <=> H2O [cytoplasm]. water diffusion, encoded by AQY2 or AQY1. PMID 9765289.
- zymosterol [extracellular] <=> zymosterol [cell envelope]. zymosterol transport, encoded by PDR11 or AUS1. PMID 12077145.
- zymosterol [cell envelope] <=> zymosterol [cytoplasm]. zymosterol transport, no gene assigned.
- zymosterol [cytoplasm] <=> zymosterol [endoplasmic reticulum membrane]. zymosterol transport, cytoplasm-ER membrane, no gene assigned.
- zymosterol [endoplasmic reticulum membrane] <=> zymosterol [lipid particle]. zymosterol transport, ER membrane-lipid particle, no gene assigned.
- H+ [cytoplasm] + trehalose [cytoplasm] <=> H+ [extracellular] + trehalose [extracellular]. trehalose transporter, encoded by MAL11. PMID 10957961.
- ATP [cytoplasm] + H2O [cytoplasm] + lauroyl-CoA [cytoplasm] => ADP [cytoplasm] + phosphate [cytoplasm] + H+ [cytoplasm] + lauroyl-CoA [peroxisome]. fatty acyl-CoA transport via ABC system (C12:0), encoded by PXA2 and PXA1. PMID 17010456.
- ATP [cytoplasm] + H2O [cytoplasm] + myristoyl-CoA [cytoplasm] => ADP [cytoplasm] + phosphate [cytoplasm] + H+ [cytoplasm] + myristoyl-CoA [peroxisome]. fatty acyl-CoA transport via ABC system (C14:0), encoded by PXA2 and PXA1. PMID 17010456.
- ATP [cytoplasm] + H2O [cytoplasm] + palmitoyl-CoA [cytoplasm] => ADP [cytoplasm] + phosphate [cytoplasm] + H+ [cytoplasm] + palmitoyl-CoA [peroxisome]. fatty acyl-CoA transport via ABC system (C16:0), encoded by PXA2 and PXA1. PMID 17010456.
- ATP [cytoplasm] + H2O [cytoplasm] + palmitoleoyl-CoA [cytoplasm] => ADP [cytoplasm] + phosphate [cytoplasm] + H+ [cytoplasm] + palmitoleoyl-CoA [peroxisome]. fatty acyl-CoA transport via ABC system (C16:1), encoded by PXA2 and PXA1. PMID 17010456.
- ATP [cytoplasm] + H2O [cytoplasm] + stearoyl-CoA [cytoplasm] => ADP [cytoplasm] + phosphate [cytoplasm] + H+ [cytoplasm] + stearoyl-CoA [peroxisome]. fatty acyl-CoA transport via ABC system (C18:0), encoded by PXA2 and PXA1. PMID 17010456.
- ATP [cytoplasm] + H2O [cytoplasm] + oleoyl-CoA [cytoplasm] => ADP [cytoplasm] + phosphate [cytoplasm] + H+ [cytoplasm] + oleoyl-CoA [peroxisome]. fatty acyl-CoA transport via ABC system (C18:1), encoded by PXA2 and PXA1. PMID 17010456.
- (1->3)-beta-D-glucan [cell envelope] <=> (1->3)-beta-D-glucan [cytoplasm]. (1->3)-beta-D-glucan transport, no gene assigned.
- myo-inositol 1,3,4,5,6-pentakisphosphate [cytoplasm] <=> myo-inositol 1,3,4,5,6-pentakisphosphate [nucleus]. 1D-myo-inositol 1,3,4,5,6-pentakisphosphate diffusion, no gene assigned.
- 1D-myo-inositol 1-phosphate [endoplasmic reticulum] <=> 1D-myo-inositol 1-phosphate [cytoplasm]. 1D-myo-inositol 1-phosphate transport, no gene assigned.
- 7-phospho-2-dehydro-3-deoxy-D-arabino-heptonic acid [cytoplasm] <=> 7-phospho-2-dehydro-3-deoxy-D-arabino-heptonic acid [mitochondrion]. 2-dehydro-3-deoxy-D-arabino-heptonate7-phohsphate transport, no gene assigned.
- 2-dehydropantoate [cytoplasm] <=> 2-dehydropantoate [mitochondrion]. 2-dehydropantoate transport, no gene assigned.
- 2-isopropylmalate [cytoplasm] <=> 2-isopropylmalate [extracellular]. 2-isopropylmalate transport, no gene assigned.
- 2-isopropylmalate [cytoplasm] <=> 2-isopropylmalate [mitochondrion]. 2-isopropylmalate transport, no gene assigned.
- 2-methylbutanol [cytoplasm] <=> 2-methylbutanol [extracellular]. 2-methyl-1-butanol transport, no gene assigned.
- 2-methylbutanol [cytoplasm] <=> 2-methylbutanol [mitochondrion]. 2-methyl-1-butanol transport, no gene assigned.
- 2-methylbutanal [cytoplasm] <=> 2-methylbutanal [extracellular]. 2-methylbutanal transport, no gene assigned.
- 2-methylbutanal [cytoplasm] <=> 2-methylbutanal [mitochondrion]. 2-methylbutanal transport, no gene assigned.
- isobutyraldehyde [cytoplasm] <=> isobutyraldehyde [extracellular]. 2-methylpropanal transport, no gene assigned.
- isobutyraldehyde [cytoplasm] <=> isobutyraldehyde [mitochondrion]. 2-methylpropanal transport, no gene assigned.
- 2-oxobutanoate [cytoplasm] <=> 2-oxobutanoate [mitochondrion]. 2-oxobutanoate transporter, no gene assigned.
- 2-phenylethanol [extracellular] <=> 2-phenylethanol [cytoplasm]. 2-phenylethanol transport, no gene assigned.
- 2-phenylethanol [mitochondrion] <=> 2-phenylethanol [cytoplasm]. 2-phenylethanol transport, no gene assigned.
- (2S)-2-isopropyl-3-oxosuccinate [cytoplasm] <=> (2S)-2-isopropyl-3-oxosuccinate [mitochondrion]. 3-carboxy-4-methyl-2-oxopentanoate transport, no gene assigned.
- (S)-3-methyl-2-oxopentanoate [extracellular] <=> (S)-3-methyl-2-oxopentanoate [cytoplasm]. 3-methyl-oxopentanoate trasport, no gene assigned.
- (S)-3-methyl-2-oxopentanoate [cytoplasm] <=> (S)-3-methyl-2-oxopentanoate [mitochondrion]. 3-methyl-2-oxopentanoate transport, no gene assigned.
- 3-methylbutanal [cytoplasm] <=> 3-methylbutanal [extracellular]. 3-methylbutanal transport, no gene assigned.
- 3-methylbutanal [cytoplasm] <=> 3-methylbutanal [mitochondrion]. 3-methylbutanal transport, no gene assigned.
- 3-hexaprenyl-4-hydroxybenzoic acid [cytoplasm] <=> 3-hexaprenyl-4-hydroxybenzoic acid [mitochondrion]. 3-octaprenyl-4-hydroxybenzoate transport, no gene assigned.
- 4-aminobenzoate [cytoplasm] <=> 4-aminobenzoate [extracellular]. 4-aminobenzoate transport, no gene assigned.
- 4-aminobenzoate [cytoplasm] <=> 4-aminobenzoate [mitochondrion]. 4-aminobenzoate transport, no gene assigned.
- 4-hydroxy-2-oxoglutarate [cytoplasm] <=> 4-hydroxy-2-oxoglutarate [mitochondrion]. 4-hydroxy-2-oxoglutarate transport, no gene assigned.
- 4-hydroxy-2-oxoglutarate [cytoplasm] <=> 4-hydroxy-2-oxoglutarate [peroxisome]. 4-hydroxy-2-oxoglutarate transport, no gene assigned.
- 4-hydroxybenzoate [cytoplasm] <=> 4-hydroxybenzoate [mitochondrion]. 4-hydroxybenzoate transport, no gene assigned.
- 7,8-diaminononanoate [extracellular] <=> 7,8-diaminononanoate [cytoplasm]. 7,8-diaminononanoate transport, no gene assigned.
- acetaldehyde [mitochondrion] <=> acetaldehyde [cytoplasm]. acetaldehyde transport, no gene assigned.
- acetaldehyde [extracellular] <=> acetaldehyde [cytoplasm]. acetaldehyde transport, no gene assigned.
- acetate [cytoplasm] <=> acetate [nucleus]. acetate transport, no gene assigned.
- acetyl-CoA [cytoplasm] <=> acetyl-CoA [nucleus]. acetyl-CoA transport, no gene assigned.
- O-acetylcarnitine [peroxisome] => O-acetylcarnitine [cytoplasm]. acetylcarnitine transport, no gene assigned.
- ADP [cytoplasm] <=> ADP [nucleus]. ADP transport, no gene assigned.
- ADP [cytoplasm] <=> ADP [endoplasmic reticulum]. ADP transport, no gene assigned.
- AMP [nucleus] <=> AMP [cytoplasm]. AMP transport, no gene assigned.
- ATP [cytoplasm] <=> ATP [nucleus]. ATP diffusion, no gene assigned.
- ATP [cytoplasm] <=> ATP [endoplasmic reticulum]. ATP transport, no gene assigned.
- bicarbonate [cytoplasm] <=> bicarbonate [nucleus]. bicarbonate transport, no gene assigned.
- CDP [cytoplasm] <=> CDP [nucleus]. CDP transport, no gene assigned.
- ceramide-1 (C24) [Golgi] <=> ceramide-1 (C24) [endoplasmic reticulum]. ceramide transport, no gene assigned.
- ceramide-2 (C24) [Golgi] <=> ceramide-2 (C24) [endoplasmic reticulum]. ceramide transport, no gene assigned.
- ceramide-4 (C24) [Golgi] <=> ceramide-4 (C24) [endoplasmic reticulum]. ceramide transport, no gene assigned.
- ceramide-1 (C26) [Golgi] <=> ceramide-1 (C26) [endoplasmic reticulum]. ceramide transport, no gene assigned.
- ceramide-2 (C26) [Golgi] <=> ceramide-2 (C26) [endoplasmic reticulum]. ceramide transport, no gene assigned.
- ceramide-4 (C26) [Golgi] <=> ceramide-4 (C26) [endoplasmic reticulum]. ceramide transport, no gene assigned.
- citrate [extracellular] <=> citrate [cytoplasm]. citrate transport, no gene assigned.
- 2-oxoglutarate [cytoplasm] + citrate [mitochondrion] <=> 2-oxoglutarate [mitochondrion] + citrate [cytoplasm]. AKG transporter, mitochonrial, encoded by YHM2. PMID 20371607.
- 2-oxoglutarate [cytoplasm] + 2-oxoadipic acid [mitochondrion] <=> 2-oxoglutarate [mitochondrion] + 2-oxoadipic acid [cytoplasm]. 2-oxoadipate and 2-oxoglutarate transport, encoded by ODC2 or ODC1. PMID 16844075, 11013234.
- (S)-malate [cytoplasm] + 2-oxoglutarate [mitochondrion] => (S)-malate [mitochondrion] + 2-oxoglutarate [cytoplasm]. oxoglutarate/malate exchange, encoded by ODC2 or ODC1. PMID 16844075.
- (S)-malate [mitochondrion] + citrate [cytoplasm] <=> (S)-malate [cytoplasm] + citrate [mitochondrion]. citrate transport, encoded by CTP1.
- (S)-malate [cytoplasm] + phosphate [mitochondrion] => (S)-malate [mitochondrion] + phosphate [cytoplasm]. malate transport, encoded by DIC1.
- (S)-malate [extracellular] + 2-oxoglutarate [cytoplasm] <=> (S)-malate [cytoplasm] + 2-oxoglutarate [extracellular]. alpha-ketoglutarate/malate transporter, no gene assigned.
- (S)-malate [cytoplasm] + citrate [peroxisome] <=> (S)-malate [peroxisome] + citrate [cytoplasm]. citrate/malate antiport, no gene assigned.
- (S)-malate [peroxisome] + oxaloacetate [cytoplasm] <=> (S)-malate [cytoplasm] + oxaloacetate [peroxisome]. malate/oxaloacetate shuttle, no gene assigned.
- (S)-malate [extracellular] <=> (S)-malate [cytoplasm]. L-malate transport, no gene assigned.
- citrate [cytoplasm] + phosphoenolpyruvate [mitochondrion] <=> citrate [mitochondrion] + phosphoenolpyruvate [cytoplasm]. citrate transport, encoded by CTP1.
- citrate [cytoplasm] + isocitrate [mitochondrion] <=> citrate [mitochondrion] + isocitrate [cytoplasm]. citrate transport, encoded by CTP1.
- citrate [cytoplasm] + isocitrate [peroxisome] <=> citrate [peroxisome] + isocitrate [cytoplasm]. citrate/isocitrate antiport, no gene assigned.
- 2-oxoglutarate [extracellular] <=> 2-oxoglutarate [cytoplasm]. 2-oxoglutarate transport, no gene assigned.
- 2-oxoglutarate [cytoplasm] <=> 2-oxoglutarate [nucleus]. 2-oxoglutarate transport, no gene assigned.
- 2-oxoglutarate [cytoplasm] <=> 2-oxoglutarate [peroxisome]. AKG transporter, peroxisome, no gene assigned.
- carbon dioxide [cytoplasm] <=> carbon dioxide [endoplasmic reticulum]. CO2 transport, no gene assigned.
- carbon dioxide [nucleus] <=> carbon dioxide [cytoplasm]. CO2 transport, no gene assigned.
- carbon dioxide [cytoplasm] <=> carbon dioxide [peroxisome]. CO2 transport, no gene assigned.
- carbon dioxide [cytoplasm] <=> carbon dioxide [mitochondrion]. CO2 transport, no gene assigned.
- carbon dioxide [cytoplasm] <=> carbon dioxide [extracellular]. CO2 transport, no gene assigned.
- coenzyme A [cytoplasm] <=> coenzyme A [endoplasmic reticulum]. coenzyme A transport, no gene assigned.
- coenzyme A [cytoplasm] <=> coenzyme A [nucleus]. coenzyme A transport, no gene assigned.
- coenzyme A [peroxisome] <=> coenzyme A [cytoplasm]. coenzyme A transport, no gene assigned.
- complex sphingolipid [Golgi] <=> complex sphingolipid [cytoplasm]. complex sphingolipid transport, no gene assigned.
- D-arabinose [extracellular] <=> D-arabinose [cytoplasm]. D-arabinose transport, no gene assigned.
- D-erythrose 4-phosphate [cytoplasm] <=> D-erythrose 4-phosphate [mitochondrion]. D-erythrose 4-phosphate transport, no gene assigned.
- alpha-D-glucosamine 6-phosphate [extracellular] <=> alpha-D-glucosamine 6-phosphate [cytoplasm]. D-glucosamine 6-phosphate uniport, no gene assigned.
- D-glucitol [extracellular] <=> D-glucitol [cytoplasm]. D-sorbitol transport, no gene assigned.
- D-xylose [extracellular] <=> D-xylose [cytoplasm]. D-xylose transport, no gene assigned.
- dADP [cytoplasm] <=> dADP [nucleus]. dADP transport, no gene assigned.
- dCDP [cytoplasm] <=> dCDP [nucleus]. dCDP transport, no gene assigned.
- deamido-NAD(+) [cytoplasm] <=> deamido-NAD(+) [nucleus]. deamino-NAD+ diffusion, no gene assigned.
- 2'-deoxyadenosine [extracellular] => 2'-deoxyadenosine [cytoplasm]. deoxyadenosine transport, no gene assigned.
- deoxycytidine [extracellular] => deoxycytidine [cytoplasm]. deoxycytidine transport, no gene assigned.
- 2'-deoxyguanosine [extracellular] => 2'-deoxyguanosine [cytoplasm]. deoxyguanosine transport, no gene assigned.
- 2'-deoxyinosine [extracellular] => 2'-deoxyinosine [cytoplasm]. deoxyinosine transport, no gene assigned.
- 2'-deoxyuridine [extracellular] => 2'-deoxyuridine [cytoplasm]. deoxyuridine transport, no gene assigned.
- dGDP [cytoplasm] <=> dGDP [nucleus]. dGDP transport, no gene assigned.
- 7,8-dihydroneopterin [cytoplasm] <=> 7,8-dihydroneopterin [mitochondrion]. dhnpt transport, no gene assigned.
- dihydrofolic acid [cytoplasm] <=> dihydrofolic acid [mitochondrion]. dihydrofolate transport, no gene assigned.
- 7,8-dihydropteroate [cytoplasm] <=> 7,8-dihydropteroate [mitochondrion]. dihydropteroate transport, no gene assigned.
- dihydroxyacetone phosphate [mitochondrion] <=> dihydroxyacetone phosphate [cytoplasm]. dihydroxyacetone phosphate transport, no gene assigned. PMID 22672422.
- dihydroxyacetone phosphate [cytoplasm] <=> dihydroxyacetone phosphate [endoplasmic reticulum membrane]. dihydroxyacetone phosphate transport, cytoplasm-ER membrane, no gene assigned.
- dihydroxyacetone phosphate [cytoplasm] <=> dihydroxyacetone phosphate [lipid particle]. dihydroxyacetone phosphate transport, cytoplasm-lipid particle, no gene assigned.
- diphosphate [cytoplasm] <=> diphosphate [peroxisome]. diphosphate transport, no gene assigned.
- dolichyl phosphate [cytoplasm] <=> dolichyl phosphate [endoplasmic reticulum]. dolichol phosphate transport, no gene assigned.
- dTTP [extracellular] <=> dTTP [cytoplasm]. dTTP uniport, no gene assigned.
- dUDP [cytoplasm] <=> dUDP [nucleus]. dUDP diffusion, no gene assigned.
- dUMP [cytoplasm] <=> dUMP [nucleus]. dUMP transport, no gene assigned.
- ethanol [cytoplasm] <=> ethanol [extracellular]. ethanol transport, no gene assigned.
- ethanol [cytoplasm] <=> ethanol [mitochondrion]. ethanol transport, mitochondrial, no gene assigned.
- farnesyl diphosphate [cytoplasm] <=> farnesyl diphosphate [mitochondrion]. farnesyl diphosphate transport, no gene assigned.
- myristate [extracellular] <=> myristate [cytoplasm]. myristate (n-C14:0) transport, no gene assigned.
- myristate [cytoplasm] <=> myristate [peroxisome]. fatty acid transport, no gene assigned.
- myristate [cytoplasm] <=> myristate [endoplasmic reticulum membrane]. myristate transport, cytoplasm-ER membrane, no gene assigned.
- myristate [endoplasmic reticulum membrane] <=> myristate [lipid particle]. myristate transport, ER membrane-lipid particle, no gene assigned.
- formate [mitochondrion] => formate [cytoplasm]. formate transport, no gene assigned.
- formate [extracellular] <=> formate [cytoplasm]. formate transport, no gene assigned.
- fumarate [extracellular] <=> fumarate [cytoplasm]. formate transport, no gene assigned.
- GDP [Golgi] <=> GDP [cytoplasm]. GDP transport, no gene assigned.
- GDP [cytoplasm] <=> GDP [nucleus]. GDP transport, no gene assigned.
- glycerol 3-phosphate [cytoplasm] <=> glycerol 3-phosphate [mitochondrion]. glycerol-3-phosphate shuttle, no gene assigned. PMID 22672422.
- glycerol 3-phosphate [mitochondrion] <=> glycerol 3-phosphate [mitochondrial membrane]. glycerol 3-phosphate transport, mitochondrion-mitochondrial membrane, no gene assigned.
- glycolaldehyde [extracellular] <=> glycolaldehyde [cytoplasm]. glycoaldehyde transport, no gene assigned.
- glycolaldehyde [cytoplasm] <=> glycolaldehyde [mitochondrion]. glycoaldehyde transport, no gene assigned.
- glyoxylate [cytoplasm] <=> glyoxylate [extracellular]. glyoxylate transport, no gene assigned.
- glyoxylate [cytoplasm] <=> glyoxylate [peroxisome]. glyoxylate transport, no gene assigned.
- guanosine [extracellular] => guanosine [cytoplasm]. guanosine transport, no gene assigned.
- guanosine [cytoplasm] => guanosine [mitochondrion]. guanosine transport, no gene assigned.
- H+ [extracellular] <=> H+ [cytoplasm]. H+ diffusion, no gene assigned.
- H+ [cytoplasm] <=> H+ [endoplasmic reticulum]. H+ diffusion, no gene assigned.
- H+ [cytoplasm] <=> H+ [Golgi]. H+ diffusion, no gene assigned.
- H+ [cytoplasm] <=> H+ [lipid particle]. H+ diffusion, no gene assigned.
- H+ [cytoplasm] <=> H+ [nucleus]. H+ diffusion, no gene assigned.
- H+ [cytoplasm] <=> H+ [peroxisome]. H+ diffusion, no gene assigned.
- H+ [cytoplasm] <=> H+ [vacuole]. H+ diffusion, no gene assigned.
- palmitate [extracellular] <=> palmitate [cytoplasm]. hexadecanoate (n-C16:0) transport, no gene assigned.
- palmitate [cytoplasm] <=> palmitate [peroxisome]. fatty acid transport, no gene assigned.
- palmitate [cytoplasm] <=> palmitate [endoplasmic reticulum membrane]. palmitate transport, cytoplasm-ER membrane, no gene assigned.
- palmitate [cytoplasm] <=> palmitate [lipid particle]. hexadecanoate (n-C16:0) transport, cytoplasm-lipid particle, no gene assigned.
- palmitate [cell envelope] <=> palmitate [cytoplasm]. palmitate transport, cell envelope-cytoplasm, no gene assigned.
- palmitate [mitochondrial membrane] <=> palmitate [cytoplasm]. palmitate transport, mitochondrial membrane-cytoplasm, no gene assigned.
- palmitoleate [extracellular] <=> palmitoleate [cytoplasm]. hexadecenoate (n-C16:1) transport, no gene assigned.
- palmitoleate [cytoplasm] <=> palmitoleate [peroxisome]. fatty acid transport, no gene assigned.
- palmitoleate [cytoplasm] <=> palmitoleate [endoplasmic reticulum membrane]. palmitoleate transport, cytoplasm-ER membrane, no gene assigned.
- palmitoleate [cytoplasm] <=> palmitoleate [lipid particle]. hexadecenoate (n-C16:1) transport, cytoplasm-lipid particle, no gene assigned.
- palmitoleate [cell envelope] <=> palmitoleate [cytoplasm]. palmitoleate transport, cell envelope-cytoplasm, no gene assigned.
- hydrogen peroxide [cytoplasm] <=> hydrogen peroxide [nucleus]. hydrogen peroxide transport, no gene assigned.
- 3-hydroxy-3-methylglutaryl-CoA [cytoplasm] <=> 3-hydroxy-3-methylglutaryl-CoA [mitochondrion]. hydroxymethylglutaryl-CoA transport, no gene assigned.
- hypoxanthine [extracellular] <=> hypoxanthine [cytoplasm]. hypoxanthine transport, no gene assigned.
- indol-3-ylacetaldehyde [cytoplasm] <=> indol-3-ylacetaldehyde [mitochondrion]. indole-3-acetaldehyde transport, no gene assigned.
- indol-3-ylacetaldehyde [cytoplasm] <=> indol-3-ylacetaldehyde [extracellular]. indole-3-acetaldehyde transport, no gene assigned.
- indole-3-acetate [cytoplasm] <=> indole-3-acetate [mitochondrion]. indole-3-acetate transport, no gene assigned.
- inosine [extracellular] => inosine [cytoplasm]. inosine transport, no gene assigned.
- myo-inositol hexakisphosphate [cytoplasm] <=> myo-inositol hexakisphosphate [nucleus]. inositol hexakisphosphate transport, no gene assigned.
- isoamylol [cytoplasm] <=> isoamylol [extracellular]. isoamyl alcohol transport, no gene assigned.
- isoamylol [cytoplasm] <=> isoamylol [mitochondrion]. isoamyl alcohol transport, no gene assigned.
- isobutanol [cytoplasm] <=> isobutanol [extracellular]. isobutyl alcohol transport, no gene assigned.
- isobutanol [cytoplasm] <=> isobutanol [mitochondrion]. isobutyl alcohol transport, no gene assigned.
- L-alanine [mitochondrion] => L-alanine [cytoplasm]. L-alanine transport, no gene assigned.
- L-arabinitol [extracellular] <=> L-arabinitol [cytoplasm]. L-arabinitol transport, no gene assigned.
- L-arabinose [extracellular] <=> L-arabinose [cytoplasm]. L-arabinoase transport, no gene assigned.
- (R)-carnitine [mitochondrion] => (R)-carnitine [cytoplasm]. L-carnitine transport, no gene assigned.
- erythro-4-hydroxy-L-glutamic acid [cytoplasm] <=> erythro-4-hydroxy-L-glutamic acid [mitochondrion]. L-erythro-4-hydroxyglutamate transport, no gene assigned.
- erythro-4-hydroxy-L-glutamic acid [cytoplasm] <=> erythro-4-hydroxy-L-glutamic acid [peroxisome]. L-erythro-4-hydroxyglutamate transport, no gene assigned.
- L-homoserine [extracellular] <=> L-homoserine [cytoplasm]. L-homoserine transport, no gene assigned.
- L-isoleucine [mitochondrion] => L-isoleucine [cytoplasm]. L-isoleucine transport, no gene assigned.
- L-glucitol [extracellular] <=> L-glucitol [cytoplasm]. L-sorbitol transport, no gene assigned.
- L-sorbose [extracellular] <=> L-sorbose [cytoplasm]. L-sorbose transport, no gene assigned.
- mannan [cytoplasm] <=> mannan [endoplasmic reticulum]. mannan transport, no gene assigned.
- L-methionine [mitochondrion] => L-methionine [cytoplasm]. methionine transport, no gene assigned.
- mannosylinositol phosphorylceramide A (C24) [Golgi] <=> mannosylinositol phosphorylceramide A (C24) [endoplasmic reticulum]. MIPC transport, no gene assigned.
- mannosylinositol phosphorylceramide B (C24) [Golgi] <=> mannosylinositol phosphorylceramide B (C24) [endoplasmic reticulum]. MIPC transport, no gene assigned.
- mannosylinositol phosphorylceramide B' (C24) [Golgi] <=> mannosylinositol phosphorylceramide B' (C24) [endoplasmic reticulum]. MIPC transport, no gene assigned.
- mannosylinositol phosphorylceramide C (C24) [Golgi] <=> mannosylinositol phosphorylceramide C (C24) [endoplasmic reticulum]. MIPC transport, no gene assigned.
- mannosylinositol phosphorylceramide D (C24) [Golgi] <=> mannosylinositol phosphorylceramide D (C24) [endoplasmic reticulum]. MIPC transport, no gene assigned.
- mannosylinositol phosphorylceramide A (C26) [Golgi] <=> mannosylinositol phosphorylceramide A (C26) [endoplasmic reticulum]. MIPC transport, no gene assigned.
- mannosylinositol phosphorylceramide B (C26) [Golgi] <=> mannosylinositol phosphorylceramide B (C26) [endoplasmic reticulum]. MIPC transport, no gene assigned.
- mannosylinositol phosphorylceramide B' (C26) [Golgi] <=> mannosylinositol phosphorylceramide B' (C26) [endoplasmic reticulum]. MIPC transport, no gene assigned.
- mannosylinositol phosphorylceramide C (C26) [Golgi] <=> mannosylinositol phosphorylceramide C (C26) [endoplasmic reticulum]. MIPC transport, no gene assigned.
- mannosylinositol phosphorylceramide D (C26) [Golgi] <=> mannosylinositol phosphorylceramide D (C26) [endoplasmic reticulum]. MIPC transport, no gene assigned.
- NADP(+) [cytoplasm] <=> NADP(+) [endoplasmic reticulum]. NADP(+) transport, no gene assigned.
- NADPH [cytoplasm] <=> NADPH [endoplasmic reticulum]. NADPH transport, no gene assigned.
- ammonium [cytoplasm] <=> ammonium [mitochondrion]. NH3 transport, no gene assigned.
- nicotinamide [cytoplasm] <=> nicotinamide [nucleus]. nicotinamide diffusion, no gene assigned.
- NMN [extracellular] => NMN [cytoplasm]. NMN transport, no gene assigned.
- NMN [cytoplasm] <=> NMN [nucleus]. NMN transport, no gene assigned.
- NMN [cytoplasm] <=> NMN [peroxisome]. NMN transport, no gene assigned.
- oxygen [cytoplasm] <=> oxygen [endoplasmic reticulum]. O2 transport, no gene assigned.
- oxygen [cytoplasm] <=> oxygen [mitochondrion]. O2 transport, no gene assigned.
- oxygen [extracellular] <=> oxygen [cytoplasm]. O2 transport, no gene assigned.
- oxygen [cytoplasm] <=> oxygen [peroxisome]. O2 transport, no gene assigned.
- stearate [extracellular] <=> stearate [cytoplasm]. octadecanoate (n-C18:0) transport, no gene assigned.
- stearate [cytoplasm] <=> stearate [peroxisome]. octadecanoate (n-C18:0) transport, no gene assigned. PMID 8993619.
- stearate [cytoplasm] <=> stearate [endoplasmic reticulum membrane]. stearate transport, cytoplasm-ER membrane, no gene assigned.
- stearate [cytoplasm] <=> stearate [lipid particle]. octadecanoate (n-C18:0) transport, cytoplasm-lipid particle, no gene assigned.
- stearate [cell envelope] <=> stearate [cytoplasm]. stearate transport, cell envelope-cytoplasm, no gene assigned.
- stearate [mitochondrial membrane] <=> stearate [cytoplasm]. stearate transport, mitochondrial membrane-cytoplasm, no gene assigned.
- oxaloacetate [cytoplasm] <=> oxaloacetate [extracellular]. oxaloacetate transport, no gene assigned.
- glutathione disulfide [extracellular] => glutathione disulfide [cytoplasm]. oxidized glutathione uniport, no gene assigned.
- TRX1 disulphide [cytoplasm] <=> TRX1 disulphide [peroxisome]. oxidized thioredoxin transport, no gene assigned.
- palmitoyl-CoA [cytoplasm] <=> palmitoyl-CoA [endoplasmic reticulum]. palmitoyl-CoA transport, no gene assigned.
- pantetheine 4'-phosphate [cytoplasm] <=> pantetheine 4'-phosphate [mitochondrion]. panthetheine 4'-phosphate transport, no gene assigned.
- adenosine 3',5'-bismonophosphate [extracellular] <=> adenosine 3',5'-bismonophosphate [cytoplasm]. PAP uniport, no gene assigned.
- adenosine 3',5'-bismonophosphate [cytoplasm] <=> adenosine 3',5'-bismonophosphate [mitochondrion]. adenosine 3',5'-bisphosphate transport, no gene assigned.
- phenylacetaldehyde [cytoplasm] <=> phenylacetaldehyde [extracellular]. phenylacetaldehyde transport, no gene assigned.
- phenylacetaldehyde [cytoplasm] <=> phenylacetaldehyde [mitochondrion]. phenylacetaldehyde transport, no gene assigned.
- phosphate [cytoplasm] <=> phosphate [vacuole]. phosphate transport, no gene assigned.
- protoporphyrinogen [cytoplasm] <=> protoporphyrinogen [mitochondrion]. protoporphyrinogen IX transport, no gene assigned.
- PRPP [cytoplasm] <=> PRPP [mitochondrion]. PRPP transport, no gene assigned.
- diphosphate [cytoplasm] <=> diphosphate [mitochondrion]. pyrophosphate transport, no gene assigned.
- quinolinate [cytoplasm] <=> quinolinate [mitochondrion]. quinolinate transport, no gene assigned.
- TRX1 [cytoplasm] <=> TRX1 [peroxisome]. reduced thioredoxin transport, no gene assigned.
- riboflavin [extracellular] => riboflavin [cytoplasm]. riboflavin transport, no gene assigned.
- riboflavin [cytoplasm] => riboflavin [mitochondrion]. riboflavin transport, no gene assigned.
- D-ribose [extracellular] => D-ribose [cytoplasm]. ribose transporter, no gene assigned.
- S-adenosyl-L-homocysteine [cytoplasm] <=> S-adenosyl-L-homocysteine [mitochondrion]. S-adenosyl-L-homocysteine transport, no gene assigned.
- squalene [cytoplasm] <=> squalene [endoplasmic reticulum]. squalene transport, no gene assigned.
- (S)-2,3-epoxysqualene [endoplasmic reticulum] <=> (S)-2,3-epoxysqualene [cytoplasm]. squalene-2,3-epoxide transport, no gene assigned.
- succinate [extracellular] <=> succinate [cytoplasm]. succinate transport, no gene assigned.
- phosphate [mitochondrion] + succinate [cytoplasm] => phosphate [cytoplasm] + succinate [mitochondrion]. succinate transport, encoded by DIC1.
- fumarate [mitochondrion] + succinate [cytoplasm] => fumarate [cytoplasm] + succinate [mitochondrion]. succinate-fumarate transport, encoded by SFC1. PMID 9395087.
- thymidine [extracellular] => thymidine [cytoplasm]. thymidine transport, no gene assigned.
- trehalose [cytoplasm] <=> trehalose [vacuole]. trehalose vacuolar transport, no gene assigned.
- tryptophol [cytoplasm] <=> tryptophol [extracellular]. tryptophol transport, no gene assigned.
- tryptophol [cytoplasm] <=> tryptophol [mitochondrion]. tryptophol transport, no gene assigned.
- H2O [cytoplasm] <=> H2O [endoplasmic reticulum]. water diffusion, no gene assigned.
- H2O [cytoplasm] <=> H2O [Golgi]. water diffusion, no gene assigned.
- H2O [cytoplasm] <=> H2O [mitochondrion]. water diffusion, no gene assigned.
- H2O [cytoplasm] <=> H2O [nucleus]. water diffusion, no gene assigned.
- H2O [cytoplasm] <=> H2O [peroxisome]. water diffusion, no gene assigned.
- H2O [cytoplasm] <=> H2O [vacuole]. water diffusion, no gene assigned.
- 9H-xanthine [extracellular] <=> 9H-xanthine [cytoplasm]. xanthine transport, no gene assigned.
- xanthosine [extracellular] => xanthosine [cytoplasm]. xanthosine transport, no gene assigned.
- xylitol [extracellular] <=> xylitol [cytoplasm]. xylitol transport, no gene assigned.
- H+ [cytoplasm] => H+ [mitochondrion]. proton leak, no gene assigned. PMID 22672422.
- 14-demethyllanosterol [extracellular] <=> 14-demethyllanosterol [cytoplasm]. 14-demethyllanosterol transport, no gene assigned.
- ergosta-5,7,22,24(28)-tetraen-3beta-ol [extracellular] <=> ergosta-5,7,22,24(28)-tetraen-3beta-ol [cytoplasm]. ergosta-5,7,22,24(28)-tetraen-3beta-ol transport, no gene assigned.
- ergosta-5,7,22,24(28)-tetraen-3beta-ol [cytoplasm] <=> ergosta-5,7,22,24(28)-tetraen-3beta-ol [endoplasmic reticulum]. ergosta-5,6,22,24,(28)-tetraen-3beta-ol transport, no gene assigned.
- octanoate [extracellular] <=> octanoate [cytoplasm]. octanoate (n-C8:0) transport, no gene assigned.
- octanoate [cytoplasm] <=> octanoate [peroxisome]. fatty acid transport, no gene assigned.
- decanoate [extracellular] <=> decanoate [cytoplasm]. decanoate (n-C10:0) transport, no gene assigned.
- decanoate [cytoplasm] <=> decanoate [peroxisome]. fatty acid transport, no gene assigned.
- laurate [extracellular] <=> laurate [cytoplasm]. laurate (n-C12:0) transport, no gene assigned.
- laurate [cytoplasm] <=> laurate [peroxisome]. fatty acid transport, no gene assigned.
- laurate [cytoplasm] <=> laurate [endoplasmic reticulum membrane]. laurate transport, cytoplasm-ER membrane, no gene assigned.
- laurate [endoplasmic reticulum membrane] <=> laurate [lipid particle]. laurate transport, ER membrane-lipid particle, no gene assigned.
- butyrate [extracellular] <=> butyrate [cytoplasm]. butyrate (n-C4:0) transport, no gene assigned.
- butyrate [cytoplasm] <=> butyrate [peroxisome]. butyrate (n-C4:0) transport, cytoplasm-peroxisome, no gene assigned.
- hexanoate [extracellular] <=> hexanoate [cytoplasm]. hexanoate (n-C6:0) transport, no gene assigned.
- hexanoate [cytoplasm] <=> hexanoate [peroxisome]. hexanoate (n-C6:0) transport, cytoplasm-peroxisome, no gene assigned.
- oleate [extracellular] <=> oleate [cytoplasm]. octadecenoate (n-C18:1) transport, no gene assigned.
- oleate [cytoplasm] <=> oleate [peroxisome]. octadecenoate (n-C18:1) transport, cytoplasm-peroxisome, no gene assigned.
- oleate [cytoplasm] <=> oleate [endoplasmic reticulum membrane]. oleate transport, cytoplasm-ER membrane, no gene assigned.